Cardiolipin Biosynthesis CL(16:0/16:1(9Z)/18:2(9Z,12Z)/18:2(9Z,12Z)) (SMP0083508, PW084526)

Organism: Caenorhabditis elegans
Category: Metabolite Pathway / Metabolic

Summary
Cardiolipin (CL) is an important component of the inner mitochondrial membrane where it constitutes about 20% of the total lipid composition. It is essential for the optimal function of numerous enzymes that are involved in mitochondrial energy metabolism (Wikipedia). Cardiolipin biosynthesis occurs mainly in the mitochondria, but there also exists an alternative synthesis route for CDP-diacylglycerol that takes place in the endoplasmic reticulum. This second route may supplement this pathway. All membrane-localized enzymes are coloured dark green in the image. First, dihydroxyacetone phosphate (or glycerone phosphate) from glycolysis is used by the cytosolic enzyme glycerol-3-phosphate dehydrogenase [NAD(+)] to synthesize sn-glycerol 3-phosphate. Second, the mitochondrial outer membrane enzyme glycerol-3-phosphate acyltransferase esterifies an acyl-group to the sn-1 position of sn-glycerol 3-phosphate to form 1-acyl-sn-glycerol 3-phosphate (lysophosphatidic acid or LPA). Third, the enzyme 1-acyl-sn-glycerol-3-phosphate acyltransferase converts LPA into phosphatidic acid (PA or 1,2-diacyl-sn-glycerol 3-phosphate) by esterifying an acyl-group to the sn-2 position of the glycerol backbone. PA is then transferred to the inner mitochondrial membrane to continue cardiolipin synthesis. Fourth, magnesium-dependent phosphatidate cytidylyltransferase catalyzes the conversion of PA into CDP-diacylglycerol. Fifth, CDP-diacylglycerol--glycerol-3-phosphate 3-phosphatidyltransferase synthesizes phosphatidylglycerophosphate (PGP). Sixth, phosphatidylglycerophosphatase and protein-tyrosine phosphatase dephosphorylates PGP to form phosphatidylglycerol (PG). Last, cardiolipin synthase catalyzes the synthesis of cardiolipin by transferring a phosphatidyl group from a second CDP-diacylglycerol to PG.

Reactions
1. NADH + Dihydroxyacetone phosphate + Hydrogen Ion => NAD + Glycerol 3-phosphate; catalysed by Glycerol-3-phosphate dehydrogenase [NAD(+)], cytoplasmic (gpdh-2)
2. Palmityl-CoA + Glycerol 3-phosphate => Coenzyme A + LPA(16:0/0:0); catalysed by Probable glycerol-3-phosphate acyltransferase, mitochondrial (acl-6)
3. LPA(16:0/0:0) + Palmitoleyl-CoA => Coenzyme A + PA(16:0/16:1(9Z)); catalysed by Putative 1-acyl-sn-glycerol-3-phosphate acyltransferase acl-1 (acl-1)
4. Transport: PA(16:0/16:1(9Z)) [Mitochondrial Outer Membrane] => PA(16:0/16:1(9Z)) [Mitochondrial Inner Membrane]
5. Cytidine triphosphate + PA(16:0/16:1(9Z)) => CDP-DG(16:0/16:1(9Z)) + Pyrophosphate; catalysed by Phosphatidate cytidylyltransferase (cdgs-1); EC 2.7.7.41
6. CDP-DG(16:0/16:1(9Z)) + Glycerol 3-phosphate => PGP(16:0/16:1(9Z)) + Cytidine monophosphate; catalysed by CDP-diacylglycerol--glycerol-3-phosphate 3-phosphatidyltransferase (pgs-1); EC 2.7.8.5
7. PGP(16:0/16:1(9Z)) + Water => PG(16:0/16:1(9Z)) + Phosphate; catalysed by Uncharacterized protein (F13D11.3)
8. PG(16:0/16:1(9Z)) + CDP-DG(18:2(9Z,12Z)/18:2(9Z,12Z)) => Cytidine monophosphate + CL(16:0/16:1(9Z)/18:2(9Z,12Z)/18:2(9Z,12Z)); catalysed by Probable cardiolipin synthase (CMP-forming) (crls-1)

Linked pathways
Glycolysis via Dihydroxyacetone phosphate

Proteins
Probable glycerol-3-phosphate dehydrogenase 2 (gpdh-2, P34517); Probable cardiolipin synthase (CMP-forming) (crls-1, O01916); Uncharacterized protein (F13D11.3, Q19388); CDP-diacylglycerol--glycerol-3-phosphate 3-phosphatidyltransferase (pgs-1, Q9BL79); Phosphatidate cytidylyltransferase (cdgs-1, P53439); Putative 1-acyl-sn-glycerol-3-phosphate acyltransferase acl-1 (acl-1, Q93841); Probable glycerol-3-phosphate acyltransferase, mitochondrial (acl-6, Q22949)

Metabolites
CDP-DG(16:0/16:1(9Z)); CDP-DG(18:2(9Z,12Z)/18:2(9Z,12Z)); CL(16:0/16:1(9Z)/18:2(9Z,12Z)/18:2(9Z,12Z)); Coenzyme A; Cytidine monophosphate; Cytidine triphosphate; Dihydroxyacetone phosphate; Glycerol 3-phosphate; Hydrogen Ion; LPA(16:0/0:0); NAD; NADH; PA(16:0/16:1(9Z)); PG(16:0/16:1(9Z)); PGP(16:0/16:1(9Z)); Palmitoleyl-CoA; Palmityl-CoA; Phosphate; Pyrophosphate; Water

References
PMID 22409430, PMID 28978773, PMID 26121959, PMID 7906398, PMID 9851916, PMID 24449268